C5-Branched dibasic acid metabolism - Saccharolobus solfataricus SULA
KEGG pathway ssoa00660
Organism: Saccharolobus solfataricus SULA (Prokaryotes > Archaea > Thermoproteota > Saccharolobus)
Derived from the reference map by orthology, which does not show that the pathway is active here.
Class: Metabolism > Carbohydrate metabolism

Isoleucine biosynthesis, pyruvate => 2-oxobutanoate (module M00535, partly present)
Step 1: Pyruvate => (R)-2-Methylmalate. Reaction R07399. No gene is listed for this step.
Step 2: (R)-2-Methylmalate <=> 2-Methylmaleate. (R)-2-Methylmalate <=> 2-Methylmaleate + H2O (R03896, EC 4.2.1.35). Catalysed by 3-isopropylmalate/(R)-2-methylmalate dehydratase large subunit: SULA_0264; 3-isopropylmalate/(R)-2-methylmalate dehydratase small subunit: SULA_0263.
Step 3: 2-Methylmaleate <=> D-erythro-3-Methylmalate. 2-Methylmaleate + H2O <=> D-erythro-3-Methylmalate (R03898, EC 4.2.1.35). Catalysed by 3-isopropylmalate/(R)-2-methylmalate dehydratase large subunit: SULA_0264; 3-isopropylmalate/(R)-2-methylmalate dehydratase small subunit: SULA_0263.
Step 4: D-erythro-3-Methylmalate <=> 2-Oxobutanoate. 2-Oxobutanoate + CO2 + NADH + H+ <=> D-erythro-3-Methylmalate + NAD+ (R00994, EC 1.1.1.85). Catalysed by 3-isopropylmalate dehydrogenase: SULA_1807.

Further reactions
Pyruvate => (S)-2-Acetolactate. (S)-2-Acetolactate + CO2 <=> 2 Pyruvate (R00226, EC 2.2.1.6). Catalysed by acetolactate synthase I/II/III large subunit: SULA_1671, SULA_0980.
Itaconate <=> Itaconyl-CoA. ATP + Itaconate + CoA <=> ADP + Orthophosphate + Itaconyl-CoA (R02404, EC 6.2.1.5). Catalysed by succinyl-CoA synthetase alpha subunit: sucD (SULA_0285); succinyl-CoA synthetase beta subunit: SULA_0284.
